Sterol Biosynthesis in an organism or community that the file does not name
Subsystem of SRR9274702.asm1 (Gibbons-Lab/2021_microbiome_course_data), a genome-scale metabolic model of an organism or community that the file does not name. It holds 4 reactions and 1 gene.
The model file names no subsystems; reactions are grouped by the subsystem or pathway that their identifiers have in BiGG, VMH, KEGG or MetaCyc, so a group may be only a fragment of its pathway.

1. Hydroxymethylglutaryl CoA reductase (HMGCOAR), EC 1.1.1.34
   CoA + R Mevalonate + 2 NADP+ <-> 2 H+ + Hydroxymethylglutaryl CoA + 2 NADPH  (cytosol)
   MetaNetX MNXR100659

2. Mevalonate kinase  atp (MEVK1), EC 2.7.1.36
   ATP + R Mevalonate -> R 5 Phosphomevalonate + ADP + H+  (cytosol)
   Genes: k141_40_28
   Rhea 17065, 17066; KEGG R02245; MetaNetX MNXR101495

3. Phosphomevalonate kinase (PMEVK), EC 2.7.4.2
   R 5 Phosphomevalonate + ATP -> R 5 Diphosphomevalonate + ADP  (cytosol)
   Rhea 16341, 16342; KEGG R03245; MetaNetX MNXR103043

4. Diphosphomevalonate decarboxylase (DPMVD), EC 4.1.1.33
   R 5 Diphosphomevalonate + ATP -> ADP + CO2 + Isopentenyl diphosphate + Phosphate  (cytosol)
   Rhea 23732, 23733; KEGG R01121; MetaNetX MNXR97776